D-Glutamine and D-glutamate metabolism in Chlamydia trachomatis L2b/Ams1
Subsystem of Path2Models BMID000000142068, a genome-scale metabolic model of Chlamydia trachomatis L2b/Ams1. It holds 3 reactions and 3 genes.
The model assigns no subsystems; reactions are grouped by the KEGG pathway of their KEGG reaction, so a group may be only a fragment of its pathway. Arrows are two-way because the pipeline did not curate directions.

1. UDP-N-acetylmuramoyl-L-alanine:D-glutamate ligase(ADP-forming) (MNXR5205_i), EC 6.3.2.9
   H(+) + ADP + phosphate + UDP-N-acetylmuramoyl-L-alanyl-D-glutamate(4-) <=> UDP-N-acetylmuramoyl-L-alaninate(3-) + ATP + D-glutamate  (intracellular)
   Genes: L2BAMS1_00806 or MetaCyc_GJU4_807_MONOMER

2. glutamate racemase (MNXR31606_i), EC 5.1.1.3
   L-glutamate <=> D-glutamate  (intracellular)

3. UDP-N-acetylmuramate:L-alanine ligase (ADP-forming) (MNXR55986_i), EC 6.3.2.8
   H(+) + UDP-N-acetylmuramoyl-L-alaninate(3-) + ADP + phosphate <=> ATP + L-alanine zwitterion + UDP-N-acetyl-alpha-D-muramate  (intracellular)
   Genes: MetaCyc_GJU4_811_MONOMER